One subsystem of bin48.mdl (vicru93/Community-scale-metabolic-modelling-in-AD), a genome-scale metabolic model of an organism or community that the file does not name: 26 reactions and 26 genes.
The model file names no subsystems; reactions are grouped by the subsystem or pathway that their identifiers have in BiGG, VMH, KEGG or MetaCyc, so a group may be only a fragment of its pathway.

1. ATP:CMP phosphotransferase, EC 2.7.4.25, 2.7.4.14
   ATP + CMP + H+ <-> ADP + CDP  (cytosol)
   Genes: bin48.fa_assembly.RAST.CDS.566 and bin48.fa_assembly.RAST.CDS.566_mRNA

2. ATP:CDP phosphotransferase, EC 2.7.4.6
   ATP + CDP -> ADP + CTP  (cytosol)

3. CTP diphosphohydrolase (diphosphate-forming), EC 3.6.1.-, 3.6.1.65, 3.6.1.8
   H2O + CTP -> PPi + CMP + 2 H+  (cytosol)
   Genes: bin48.fa_assembly.RAST.CDS.57 and bin48.fa_assembly.RAST.CDS.57_mRNA

4. 2'-Deoxyuridine 5'-triphosphate:oxydized-thioredoxin 2'-oxidoreductase, EC 1.17.4.2
   CTP + trdrd -> H2O + dCTP + trdox  (cytosol)

5. ATP:dCMP phosphotransferase, EC 2.7.4.25, 2.7.4.14
   ATP + H+ + dCMP <-> ADP + dCDP  (cytosol)
   Genes: bin48.fa_assembly.RAST.CDS.566 and bin48.fa_assembly.RAST.CDS.566_mRNA

6. 2'-Deoxycytidine 5'-monophosphate phosphohydrolase, EC 3.1.3.5, 3.1.3.-
   H2O + dCMP -> Phosphate + Deoxycytidine  (cytosol)
   Genes: bin48.fa_assembly.RAST.CDS.1205 and bin48.fa_assembly.RAST.CDS.1205_mRNA

7. (S)-Dihydroorotate amidohydrolase, EC 3.5.2.3
   H2O + S-Dihydroorotate <-> H+ + N-Carbamoyl-L-aspartate  (cytosol)
   Genes: bin48.fa_assembly.RAST.CDS.1188 and bin48.fa_assembly.RAST.CDS.1188_mRNA

8. Cytidine-5'-monophosphate phosphohydrolase, EC 3.1.3.91, 3.1.3.5
   H2O + CMP -> Phosphate + Cytidine  (cytosol)
   Genes: bin48.fa_assembly.RAST.CDS.1205 and bin48.fa_assembly.RAST.CDS.1205_mRNA

9. hydrogen-carbonate:L-glutamine amido-ligase (ADP-forming, carbamate-phosphorylating), EC 6.3.5.5
   H2O + 2 ATP + L-Glutamine + H2CO3 -> 2 ADP + Phosphate + L-Glutamate + 2 H+ + Carbamoylphosphate  (cytosol)
   Genes: bin48.fa_assembly.RAST.CDS.537 and bin48.fa_assembly.RAST.CDS.537_mRNA

10. Carbamoyl-phosphate:L-aspartate carbamoyltransferase, EC 2.1.3.2
   L-Aspartate + Carbamoylphosphate -> Phosphate + H+ + N-Carbamoyl-L-aspartate  (cytosol)
   Genes: (bin48.fa_assembly.RAST.CDS.1049_mRNA and bin48.fa_assembly.RAST.CDS.1049) or (bin48.fa_assembly.RAST.CDS.1048_mRNA and bin48.fa_assembly.RAST.CDS.1048)

11. ATP:dUMP phosphotransferase, EC 2.7.4.9, 2.7.4.4
   ATP + H+ + dUMP <-> ADP + dUDP  (cytosol)
   Genes: bin48.fa_assembly.RAST.CDS.60 and bin48.fa_assembly.RAST.CDS.60_mRNA

12. 2'-Deoxyuridine 5'-monophosphate phosphohydrolase, EC 3.1.3.5
   H2O + dUMP -> Phosphate + Deoxyuridine  (cytosol)
   Genes: bin48.fa_assembly.RAST.CDS.1205 and bin48.fa_assembly.RAST.CDS.1205_mRNA

13. 5,10-Methylenetetrahydrofolate:dUMP C-methyltransferase, EC 2.1.1.45
   5-10-Methylenetetrahydrofolate + dUMP -> dTMP + Dihydrofolate  (cytosol)
   Genes: bin48.fa_assembly.RAST.CDS.25 and bin48.fa_assembly.RAST.CDS.25_mRNA

14. Thymidylate 5'-phosphohydrolase, EC 3.1.3.5, 3.1.3.35
   H2O + dTMP -> Phosphate + Thymidine  (cytosol)
   Genes: bin48.fa_assembly.RAST.CDS.1205 and bin48.fa_assembly.RAST.CDS.1205_mRNA

15. ATP:dTMP phosphotransferase, EC 2.7.4.9, 2.7.4.13, 2.7.4.12
   ATP + H+ + dTMP <-> ADP + dTDP  (cytosol)
   Genes: bin48.fa_assembly.RAST.CDS.60 and bin48.fa_assembly.RAST.CDS.60_mRNA

16. ATP:dTDP phosphotransferase, EC 2.7.4.6
   ATP + dTDP -> ADP + TTP  (cytosol)

17. (S)-dihydroorotate:NAD+ oxidoreductase, EC 1.3.1.14, 1.3.3.2
   NAD + S-Dihydroorotate -> NADH + H+ + Orotate  (cytosol)

18. Orotidine-5'-phosphate:diphosphate phospho-alpha-D-ribosyl-transferase, EC 2.4.2.10
   PRPP + Orotate -> PPi + H+ + Orotidylic acid  (cytosol)
   Genes: bin48.fa_assembly.RAST.CDS.704_mRNA and bin48.fa_assembly.RAST.CDS.704

19. orotidine-5'-phosphate carboxy-lyase (UMP-forming), EC 4.1.1.23
   H+ + Orotidylic acid -> CO2 + UMP  (cytosol)
   Genes: bin48.fa_assembly.RAST.CDS.1243 and bin48.fa_assembly.RAST.CDS.1243_mRNA

20. Uridine 5'-monophosphate phosphohydrolase, EC 3.1.3.5
   H2O + UMP -> Phosphate + Uridine  (cytosol)
   Genes: bin48.fa_assembly.RAST.CDS.1205 and bin48.fa_assembly.RAST.CDS.1205_mRNA

21. ATP:UMP phosphotransferase, EC 2.7.4.22, 2.7.4.4, 2.7.4.14
   ATP + H+ + UMP <-> ADP + UDP  (cytosol)
   Genes: bin48.fa_assembly.RAST.CDS.930 and bin48.fa_assembly.RAST.CDS.218

22. 2'-Deoxyuridine 5'-diphosphate:oxidized-thioredoxin 2'-oxidoreductase, EC 1.17.4.1
   UDP + trdrd -> H2O + dUDP + trdox  (cytosol)

23. ATP:UDP phosphotransferase, EC 2.7.4.6
   ATP + UDP -> ADP + UTP  (cytosol)

24. Uridine triphosphate pyrophosphohydrolase, EC 3.6.1.19, 3.6.1.8
   H2O + UTP -> PPi + 2 H+ + UMP  (cytosol)
   Genes: bin48.fa_assembly.RAST.CDS.57 and bin48.fa_assembly.RAST.CDS.57_mRNA

25. UTP:L-glutamine amido-ligase (ADP-forming), EC 6.3.4.2
   H2O + ATP + L-Glutamine + UTP -> ADP + Phosphate + L-Glutamate + CTP + 2 H+  (cytosol)
   Genes: bin48.fa_assembly.RAST.CDS.694_mRNA and bin48.fa_assembly.RAST.CDS.694

26. UTP:ammonia ligase(ADP-forming), EC 6.3.4.2
   ATP + NH3 + UTP -> ADP + Phosphate + CTP + 2 H+  (cytosol)
   Genes: bin48.fa_assembly.RAST.CDS.694_mRNA and bin48.fa_assembly.RAST.CDS.694

Genes: bin48.fa_assembly.RAST.CDS.566, bin48.fa_assembly.RAST.CDS.566_mRNA, bin48.fa_assembly.RAST.CDS.1205, bin48.fa_assembly.RAST.CDS.1205_mRNA, bin48.fa_assembly.RAST.CDS.1243, bin48.fa_assembly.RAST.CDS.1243_mRNA, bin48.fa_assembly.RAST.CDS.704_mRNA, bin48.fa_assembly.RAST.CDS.704, bin48.fa_assembly.RAST.CDS.1188, bin48.fa_assembly.RAST.CDS.1188_mRNA, bin48.fa_assembly.RAST.CDS.57, bin48.fa_assembly.RAST.CDS.57_mRNA, bin48.fa_assembly.RAST.CDS.694_mRNA, bin48.fa_assembly.RAST.CDS.694, bin48.fa_assembly.RAST.CDS.1049_mRNA, bin48.fa_assembly.RAST.CDS.1049, bin48.fa_assembly.RAST.CDS.1048_mRNA, bin48.fa_assembly.RAST.CDS.1048, bin48.fa_assembly.RAST.CDS.537, bin48.fa_assembly.RAST.CDS.537_mRNA, bin48.fa_assembly.RAST.CDS.60, bin48.fa_assembly.RAST.CDS.60_mRNA, bin48.fa_assembly.RAST.CDS.930, bin48.fa_assembly.RAST.CDS.218, bin48.fa_assembly.RAST.CDS.25, bin48.fa_assembly.RAST.CDS.25_mRNA

Subsystem: Pyrimidine metabolism